UDP-N-acetylmuramoyl-pentapeptide biosynthesis I (meso-diaminopimelate containing) in Nostoc punctiforme
Subsystem of Nostoc-punctiforme (paromita98/RECONSTRUCTION-OF-GENOME-SCALE-METABOLIC-MODEL), a genome-scale metabolic model of Nostoc punctiforme. It holds 10 reactions and 6 genes.

1. glutamate racemase (rxn00193_c0), EC 5.1.1.3
   L-Glutamate <-> D-Glutamate  (cytosol)
   Genes: NC_010628_1_2272685_2273449

2. UDP-N-acetylmuramoyl-L-alanine:D-glutamate ligase(ADP-forming) (rxn02008_c0), EC 6.3.2.9
   ATP + D-Glutamate + UDP-N-acetylmuramoyl-L-alanine -> Phosphate + H+ + ADP + UDP-N-acetylmuramoyl-L-alanyl-D-glutamate  (cytosol)

3. UDP-N-acetylmuramoyl-L-alanyl-D-glutamate:(L)-meso-2,6-diaminoheptanedioate gamma-ligase (ADP-forming) (rxn02011_c0), EC 6.3.2.13
   ATP + meso-2,6-Diaminopimelate + UDP-N-acetylmuramoyl-L-alanyl-D-glutamate -> Phosphate + H+ + ADP + UDP-N-acetylmuramoyl-L-alanyl-D-gamma-glutamyl-meso-2-6-diaminopimelate  (cytosol)
   Genes: NC_010628_1_3111008_3109518

4. UDP-N-acetylmuramoyl-L-alanyl-D-glutamyl-meso-2,6-diaminoheptanedioate:D-alanyl-D-alanine ligase(ADP-forming) (rxn03164_c0), EC 6.3.2.10
   ATP + Ala-Ala + UDP-N-acetylmuramoyl-L-alanyl-D-gamma-glutamyl-meso-2-6-diaminopimelate -> Phosphate + H+ + ADP + UDP-N-acetylmuramoyl-L-alanyl-D-glutamyl-6-carboxy-L-lysyl-D-alanyl- D-alanine  (cytosol)

5. Phosphoenolpyruvate:UDP-N-acetyl-D-glucosamine 1-carboxyvinyl-transferase (rxn00461_c0), EC 2.5.1.7
   Phosphoenolpyruvate + UDP-N-acetylglucosamine -> Phosphate + UDP-N-acetylglucosamine enolpyruvate  (cytosol)
   Genes: NC_010628_1_7075951_7074686

6. UDP-N-acetylmuramate:NADP+ oxidoreductase (rxn02284_c0), EC 1.3.1.98, 1.1.1.158
   H+ + NADH + UDP-N-acetylglucosamine enolpyruvate -> NAD + UDP-MurNAc  (cytosol)
   Genes: NC_010628_1_547475_548314

7. UDP-N-acetylmuramate:L-alanine ligase (ADP-forming) (rxn02286_c0), EC 6.3.2.8
   ATP + L-Alanine + UDP-MurNAc -> Phosphate + H+ + ADP + UDP-N-acetylmuramoyl-L-alanine  (cytosol)
   Genes: NC_010628_1_545802_547160

8. UDP-N-acetylmuramate:NADP+ oxidoreductase (rxn02285_c0), EC 1.3.1.98, 1.1.1.158
   H+ + NADPH + UDP-N-acetylglucosamine enolpyruvate -> NADP + UDP-MurNAc  (cytosol)
   Genes: NC_010628_1_547475_548314

9. D-AlanineD-Alanine ligase (ADP-forming) (rxn00851_c0), EC 6.3.2.4
   ATP + 2 D-Alanine -> Phosphate + H+ + ADP + Ala-Ala  (cytosol)
   Genes: NC_010628_1_8229909_8228818

10. UDP-N-acetylmuramoyl-L-alanyl-D-glutamyl-L-lysine:alanyl-D-alanine ligase (ADP-forming) (rxn03140_c0), EC 6.3.2.10
   ATP + Ala-Ala + UDP-N-acetylmuramoyl-L-alanyl-D-glutamyl-L-lysine -> Phosphate + H+ + ADP + UDP-N-acetylmuramoyl-L-alanyl-D-glutamyl-L-lysyl-D-alanyl-D-alanine  (cytosol)